One subsystem of iECSE_1348 (pascalaldo/bigg_models_data), a genome-scale metabolic model of an organism or community that the file does not name: 22 reactions and 23 genes.
The model file names no subsystems; reactions are grouped by the subsystem or pathway that their identifiers have in BiGG, VMH, KEGG or MetaCyc, so a group may be only a fragment of its pathway.

- L-Alanine + ATP + tRNA(Ala) -> L-Alanyl-tRNA(Ala) + AMP + Diphosphate in the cytosol. Alanyl-tRNA synthetase (EC 6.1.1.7), encoded by ECSE_2945.
- L-Arginine + ATP + tRNA(Arg) -> AMP + L-Arginyl-tRNA(Arg) + Diphosphate in the cytosol. Arginyl-tRNA synthetase (EC 6.1.1.19), encoded by ECSE_2111.
- L-Asparagine + ATP + tRNA(Asn) -> AMP + L-Asparaginyl-tRNA(Asn) + Diphosphate in the cytosol. Asparaginyl-tRNA synthetase (EC 6.1.1.22), encoded by ECSE_0990.
- L-Aspartate + ATP + tRNA(Asp) -> AMP + L-Aspartyl-tRNA(Asp) + Diphosphate in the cytosol. Aspartyl-tRNA synthetase (EC 6.1.1.12, 6.1.1.23), encoded by ECSE_2042.
- ATP + L-Cysteine + tRNA(Cys) -> AMP + L-Cysteinyl-tRNA(Cys) + Diphosphate in the cytosol. Cysteinyl-tRNA synthetase (EC 6.1.1.15, 6.1.1.16), encoded by ECSE_0551.
- ATP + L-Glutamine + tRNA(Gln) -> AMP + L-Glutaminyl-tRNA(Gln) + Diphosphate in the cytosol. Glutaminyl-tRNA synthetase (EC 6.1.1.18), encoded by ECSE_0741.
- ATP + Glycine + tRNA(Gly) -> AMP + Glycyl-tRNA(Gly) + Diphosphate in the cytosol. Glycyl-tRNA synthetase (EC 6.1.1.14), encoded by ECSE_3832 and ECSE_3833.
- ATP + L-Histidine + tRNA(His) -> AMP + L-Histidyl-tRNA(His) + Diphosphate in the cytosol. Histidyl-tRNA synthetase (EC 6.1.1.21), encoded by ECSE_2800.
- ATP + L-Isoleucine + tRNA(Ile) -> AMP + L-Isoleucyl-tRNA(Ile) + Diphosphate in the cytosol. Isoleucyl-tRNA synthetase (EC 6.1.1.5), encoded by ECSE_0024.
- ATP + L-Leucine + tRNA(Leu) -> AMP + L-Leucyl-tRNA(Leu) + Diphosphate in the cytosol. Leucyl-tRNA synthetase (EC 6.1.1.4), encoded by ECSE_0711.
- ATP + L-Lysine + tRNA(Lys) -> AMP + L-Lysine-tRNA (Lys) + Diphosphate in the cytosol. Lysyl-tRNA synthetase (EC 6.1.1.6), encoded by ECSE_3153.
- ATP + L-Methionine + tRNA(Met) -> AMP + L-Methionyl-tRNA (Met) + Diphosphate in the cytosol. Methionyl-tRNA synthetase (EC 6.1.1.10), encoded by ECSE_2383.
- 10-Formyltetrahydrofolate + L-Methionyl-tRNA (Met) -> N-Formylmethionyl-tRNA + H+ + 5,6,7,8-Tetrahydrofolate in the cytosol. Methionyl-tRNA formyltransferase (EC 2.1.2.9), encoded by ECSE_3562.
- ATP + L-Phenylalanine + tRNA(Phe) -> AMP + L-Phenylalanyl-tRNA(Phe) + Diphosphate in the cytosol. Phenylalanyl-tRNA synthetase (EC 6.1.1.20), encoded by ECSE_1882 and ECSE_1883.
- ATP + L-Proline + tRNA(Pro) -> AMP + Diphosphate + L-Prolyl-tRNA(Pro) in the cytosol. Prolyl-tRNA synthetase (EC 6.1.1.15), encoded by ECSE_0196.
- ATP + L-Serine + tRNA(Ser) -> AMP + Diphosphate + L-Seryl-tRNA(Ser) in the cytosol. Seryl-tRNA synthetase (EC 6.1.1.11), encoded by ECSE_0951.
- ATP + L-Serine + tRNA(SeCys) -> AMP + Diphosphate + L-Seryl-tRNA(Sec) in the cytosol. Seryl-tRNA synthetase (selenocystein) (EC 6.1.1.11), encoded by ECSE_0951.
- Selenophosphate + L-Seryl-tRNA(Sec) -> H+ + Phosphate + L-Selenocysteinyl-tRNA(Sec) in the cytosol. selenocysteine synthase (EC 2.9.1.1), encoded by ECSE_3868.
- ATP + L-Threonine + tRNA(Thr) -> AMP + Diphosphate + L-Threonyl-tRNA(Thr) in the cytosol. Threonyl-tRNA synthetase (EC 6.1.1.3), encoded by ECSE_1887.
- ATP + tRNA(Trp) + L-Tryptophan -> AMP + Diphosphate + L-Tryptophanyl-tRNA(Trp) in the cytosol. Tryptophanyl-tRNA synthetase (EC 6.1.1.2), encoded by ECSE_3645.
- ATP + tRNA(Tyr) + L-Tyrosine -> AMP + Diphosphate + L-Tyrosyl-tRNA(Tyr) in the cytosol. tyrosyl-tRNA synthetase (EC 6.1.1.1), encoded by ECSE_1760.
- ATP + tRNA(Val) + L-Valine -> AMP + Diphosphate + L-Valyl-tRNA(Val) in the cytosol. Valyl-tRNA synthetase (EC 6.1.1.9), encoded by ECSE_4564.

Subsystem: tRNA charging